One subsystem of Citrobacter koseri ATCC BAA-895 (cgj-tang/MAMBO_MCMC_run), a genome-scale metabolic model of Citrobacter koseri: 6 reactions and 7 genes.
The model file names no subsystems; reactions are grouped by the subsystem or pathway that their identifiers have in BiGG, VMH, KEGG or MetaCyc, so a group may be only a fragment of its pathway.

1. phosphoserine transaminase, EC 2.6.1.52
   3-phosphonatooxypyruvate(3-) + L-glutamate(1-) => 2-Oxoglutarate + O-Phospho-L-serine  (cytosol)
   Genes: 6666666.58943.peg.1860

2. phosphoserine phosphatase (L-serine), EC 3.1.3.3
   H2O + O-Phospho-L-serine => phosphate + L-serine  (cytosol)
   Genes: 6666666.58943.peg.2940 or 6666666.58943.peg.552

3. glycine hydroxymethyltransferase, reversible, EC 2.1.2.1
   L-serine + 5,6,7,8-Tetrahydrofolate <=> Glycine + H2O + 5,10-Methylenetetrahydrofolate  (cytosol)
   Genes: 6666666.58943.peg.202

4. glycine C-acetyltransferase, EC 2.3.1.29
   Acetyl-CoA + Glycine <=> L-2-amino-3-oxobutanoic acid + CoA  (cytosol)
   Genes: 6666666.58943.peg.4369

5. d_Serine deaminase, EC 4.3.1.18
   D-serine => Ammonium + pyruvate  (cytosol)
   Genes: 6666666.58943.peg.19

6. L-threonine dehydrogenase, EC 1.1.1.103
   NAD+ + L-threonine => L-2-amino-3-oxobutanoic acid + H+ + NADH  (cytosol)
   Genes: 6666666.58943.peg.4368

Subsystem: Glycine and Serine Metabolism